Reactions with no subsystem in Chlamydomonas reinhardtii (part 18 of 32)
Subsystem of pso_input (HerbertYao/algal-pcFBA), a genome-scale metabolic model of Chlamydomonas reinhardtii. It holds 10918 reactions and 379 genes.

reaction | equation | compartment | EC | gene rule | PMID
enzymeForm_A3GALT1_cplx_x(332) | 1.02472 cplx_x(332) → enzyme_A3GALT1 | several | - | - | -
enzymeForm_A3GALT1_rev_cplx_x(332) | 1.02472 cplx_x(332) → enzyme_A3GALT1_rev | several | - | - | -
enzymeForm_A3GALT2_cplx_x(332) | 1.02472 cplx_x(332) → enzyme_A3GALT2 | several | - | - | -
enzymeForm_A3GALT2_rev_cplx_x(332) | 1.02472 cplx_x(332) → enzyme_A3GALT2_rev | several | - | - | -
enzymeForm_A3GALT3_cplx_x(332) | 1.02472 cplx_x(332) → enzyme_A3GALT3 | several | - | - | -
enzymeForm_A3GALT3_rev_cplx_x(332) | 1.02472 cplx_x(332) → enzyme_A3GALT3_rev | several | - | - | -
enzymeForm_A3GALT4_cplx_x(332) | 1.02472 cplx_x(332) → enzyme_A3GALT4 | several | - | - | -
enzymeForm_A3GALT4_rev_cplx_x(332) | 1.02472 cplx_x(332) → enzyme_A3GALT4_rev | several | - | - | -
enzymeForm_A3GALT5_cplx_x(332) | 1.02472 cplx_x(332) → enzyme_A3GALT5 | several | - | - | -
enzymeForm_A3GALT5_rev_cplx_x(332) | 1.02472 cplx_x(332) → enzyme_A3GALT5_rev | several | - | - | -
enzymeForm_A4GALT_cplx_x(332) | 1.02472 cplx_x(332) → enzyme_A4GALT | several | - | - | -
enzymeForm_A4GALT_rev_cplx_x(332) | 1.02472 cplx_x(332) → enzyme_A4GALT_rev | several | - | - | -
cplxForm_x(333) | protein_Cre16.g666334.t2.1 → cplx_x(333) | several | - | - | -
enzymeForm_A2GALT1_cplx_x(333) | 0.749479 cplx_x(333) → enzyme_A2GALT1 | several | - | - | -
enzymeForm_A2GALT1_rev_cplx_x(333) | 0.749479 cplx_x(333) → enzyme_A2GALT1_rev | several | - | - | -
enzymeForm_A2GALT2_cplx_x(333) | 0.749479 cplx_x(333) → enzyme_A2GALT2 | several | - | - | -
enzymeForm_A2GALT2_rev_cplx_x(333) | 0.749479 cplx_x(333) → enzyme_A2GALT2_rev | several | - | - | -
enzymeForm_A2GALT3_cplx_x(333) | 0.749479 cplx_x(333) → enzyme_A2GALT3 | several | - | - | -
enzymeForm_A2GALT3_rev_cplx_x(333) | 0.749479 cplx_x(333) → enzyme_A2GALT3_rev | several | - | - | -
enzymeForm_A2GALT4_cplx_x(333) | 0.749479 cplx_x(333) → enzyme_A2GALT4 | several | - | - | -
enzymeForm_A2GALT4_rev_cplx_x(333) | 0.749479 cplx_x(333) → enzyme_A2GALT4_rev | several | - | - | -
enzymeForm_A2GALT5_cplx_x(333) | 0.749479 cplx_x(333) → enzyme_A2GALT5 | several | - | - | -
enzymeForm_A2GALT5_rev_cplx_x(333) | 0.749479 cplx_x(333) → enzyme_A2GALT5_rev | several | - | - | -
enzymeForm_A2GALT6_cplx_x(333) | 0.749479 cplx_x(333) → enzyme_A2GALT6 | several | - | - | -
enzymeForm_A2GALT6_rev_cplx_x(333) | 0.749479 cplx_x(333) → enzyme_A2GALT6_rev | several | - | - | -
enzymeForm_A3GALT1_cplx_x(333) | 0.749479 cplx_x(333) → enzyme_A3GALT1 | several | - | - | -
enzymeForm_A3GALT1_rev_cplx_x(333) | 0.749479 cplx_x(333) → enzyme_A3GALT1_rev | several | - | - | -
enzymeForm_A3GALT2_cplx_x(333) | 0.749479 cplx_x(333) → enzyme_A3GALT2 | several | - | - | -
enzymeForm_A3GALT2_rev_cplx_x(333) | 0.749479 cplx_x(333) → enzyme_A3GALT2_rev | several | - | - | -
enzymeForm_A3GALT3_cplx_x(333) | 0.749479 cplx_x(333) → enzyme_A3GALT3 | several | - | - | -
enzymeForm_A3GALT3_rev_cplx_x(333) | 0.749479 cplx_x(333) → enzyme_A3GALT3_rev | several | - | - | -
enzymeForm_A3GALT4_cplx_x(333) | 0.749479 cplx_x(333) → enzyme_A3GALT4 | several | - | - | -
enzymeForm_A3GALT4_rev_cplx_x(333) | 0.749479 cplx_x(333) → enzyme_A3GALT4_rev | several | - | - | -
enzymeForm_A3GALT5_cplx_x(333) | 0.749479 cplx_x(333) → enzyme_A3GALT5 | several | - | - | -
enzymeForm_A3GALT5_rev_cplx_x(333) | 0.749479 cplx_x(333) → enzyme_A3GALT5_rev | several | - | - | -
enzymeForm_A4GALT_cplx_x(333) | 0.749479 cplx_x(333) → enzyme_A4GALT | several | - | - | -
enzymeForm_A4GALT_rev_cplx_x(333) | 0.749479 cplx_x(333) → enzyme_A4GALT_rev | several | - | - | -
cplxForm_x(334) | protein_Cre16.g666334.t3.1 → cplx_x(334) | several | - | - | -
enzymeForm_A2GALT1_cplx_x(334) | 1.92596 cplx_x(334) → enzyme_A2GALT1 | several | - | - | -
enzymeForm_A2GALT1_rev_cplx_x(334) | 1.92596 cplx_x(334) → enzyme_A2GALT1_rev | several | - | - | -
enzymeForm_A2GALT2_cplx_x(334) | 1.92596 cplx_x(334) → enzyme_A2GALT2 | several | - | - | -
enzymeForm_A2GALT2_rev_cplx_x(334) | 1.92596 cplx_x(334) → enzyme_A2GALT2_rev | several | - | - | -
enzymeForm_A2GALT3_cplx_x(334) | 1.92596 cplx_x(334) → enzyme_A2GALT3 | several | - | - | -
enzymeForm_A2GALT3_rev_cplx_x(334) | 1.92596 cplx_x(334) → enzyme_A2GALT3_rev | several | - | - | -
enzymeForm_A2GALT4_cplx_x(334) | 1.92596 cplx_x(334) → enzyme_A2GALT4 | several | - | - | -
enzymeForm_A2GALT4_rev_cplx_x(334) | 1.92596 cplx_x(334) → enzyme_A2GALT4_rev | several | - | - | -
enzymeForm_A2GALT5_cplx_x(334) | 1.92596 cplx_x(334) → enzyme_A2GALT5 | several | - | - | -
enzymeForm_A2GALT5_rev_cplx_x(334) | 1.92596 cplx_x(334) → enzyme_A2GALT5_rev | several | - | - | -
enzymeForm_A2GALT6_cplx_x(334) | 1.92596 cplx_x(334) → enzyme_A2GALT6 | several | - | - | -
enzymeForm_A2GALT6_rev_cplx_x(334) | 1.92596 cplx_x(334) → enzyme_A2GALT6_rev | several | - | - | -
enzymeForm_A3GALT1_cplx_x(334) | 1.92596 cplx_x(334) → enzyme_A3GALT1 | several | - | - | -
enzymeForm_A3GALT1_rev_cplx_x(334) | 1.92596 cplx_x(334) → enzyme_A3GALT1_rev | several | - | - | -
enzymeForm_A3GALT2_cplx_x(334) | 1.92596 cplx_x(334) → enzyme_A3GALT2 | several | - | - | -
enzymeForm_A3GALT2_rev_cplx_x(334) | 1.92596 cplx_x(334) → enzyme_A3GALT2_rev | several | - | - | -
enzymeForm_A3GALT3_cplx_x(334) | 1.92596 cplx_x(334) → enzyme_A3GALT3 | several | - | - | -
enzymeForm_A3GALT3_rev_cplx_x(334) | 1.92596 cplx_x(334) → enzyme_A3GALT3_rev | several | - | - | -
enzymeForm_A3GALT4_cplx_x(334) | 1.92596 cplx_x(334) → enzyme_A3GALT4 | several | - | - | -
enzymeForm_A3GALT4_rev_cplx_x(334) | 1.92596 cplx_x(334) → enzyme_A3GALT4_rev | several | - | - | -
enzymeForm_A3GALT5_cplx_x(334) | 1.92596 cplx_x(334) → enzyme_A3GALT5 | several | - | - | -
enzymeForm_A3GALT5_rev_cplx_x(334) | 1.92596 cplx_x(334) → enzyme_A3GALT5_rev | several | - | - | -
enzymeForm_A4GALT_cplx_x(334) | 1.92596 cplx_x(334) → enzyme_A4GALT | several | - | - | -
enzymeForm_A4GALT_rev_cplx_x(334) | 1.92596 cplx_x(334) → enzyme_A4GALT_rev | several | - | - | -
cplxForm_x(692) | protein_Cre01.g014650.t1.2 → cplx_x(692) | several | - | - | -
enzymeForm_PROAKGOX1_cplx_x(692) | 1.44303 cplx_x(692) → enzyme_PROAKGOX1 | several | - | - | -
enzymeForm_PROAKGOX1_rev_cplx_x(692) | 1.44303 cplx_x(692) → enzyme_PROAKGOX1_rev | several | - | - | -
cplxForm_x(700) | protein_Cre10.g443050.t1.2 → cplx_x(700) | several | - | - | -
enzymeForm_PROAKGOX1_cplx_x(700) | 1.47731 cplx_x(700) → enzyme_PROAKGOX1 | several | - | - | -
enzymeForm_PROAKGOX1_rev_cplx_x(700) | 1.47731 cplx_x(700) → enzyme_PROAKGOX1_rev | several | - | - | -
cplxForm_x(701) | protein_Cre10.g459900.t1.1 → cplx_x(701) | several | - | - | -
enzymeForm_PROAKGOX1_cplx_x(701) | 1.02472 cplx_x(701) → enzyme_PROAKGOX1 | several | - | - | -
enzymeForm_PROAKGOX1_rev_cplx_x(701) | 1.02472 cplx_x(701) → enzyme_PROAKGOX1_rev | several | - | - | -
cplxForm_x(702) | protein_Cre10.g459900.t2.1 → cplx_x(702) | several | - | - | -
enzymeForm_PROAKGOX1_cplx_x(702) | 1.46384 cplx_x(702) → enzyme_PROAKGOX1 | several | - | - | -
enzymeForm_PROAKGOX1_rev_cplx_x(702) | 1.46384 cplx_x(702) → enzyme_PROAKGOX1_rev | several | - | - | -
cplxForm_x(703) | protein_Cre11.g481200.t1.2 → cplx_x(703) | several | - | - | -
enzymeForm_PROAKGOX1_cplx_x(703) | 1.39223 cplx_x(703) → enzyme_PROAKGOX1 | several | - | - | -
enzymeForm_PROAKGOX1_rev_cplx_x(703) | 1.39223 cplx_x(703) → enzyme_PROAKGOX1_rev | several | - | - | -
cplxForm_x(693) | protein_Cre02.g084450.t1.2 → cplx_x(693) | several | - | - | -
enzymeForm_PROAKGOX1_cplx_x(693) | 1.4247 cplx_x(693) → enzyme_PROAKGOX1 | several | - | - | -
enzymeForm_PROAKGOX1_rev_cplx_x(693) | 1.4247 cplx_x(693) → enzyme_PROAKGOX1_rev | several | - | - | -
cplxForm_x(694) | protein_Cre03.g160200.t1.2 → cplx_x(694) | several | - | - | -
enzymeForm_PROAKGOX1_cplx_x(694) | 1.70249 cplx_x(694) → enzyme_PROAKGOX1 | several | - | - | -
enzymeForm_PROAKGOX1_rev_cplx_x(694) | 1.70249 cplx_x(694) → enzyme_PROAKGOX1_rev | several | - | - | -
cplxForm_x(695) | protein_Cre03.g160200.t2.1 → cplx_x(695) | several | - | - | -
enzymeForm_PROAKGOX1_cplx_x(695) | 1.02472 cplx_x(695) → enzyme_PROAKGOX1 | several | - | - | -
enzymeForm_PROAKGOX1_rev_cplx_x(695) | 1.02472 cplx_x(695) → enzyme_PROAKGOX1_rev | several | - | - | -
cplxForm_x(696) | protein_Cre04.g217931.t1.1 → cplx_x(696) | several | - | - | -
enzymeForm_PROAKGOX1_cplx_x(696) | 1.48918 cplx_x(696) → enzyme_PROAKGOX1 | several | - | - | -
enzymeForm_PROAKGOX1_rev_cplx_x(696) | 1.48918 cplx_x(696) → enzyme_PROAKGOX1_rev | several | - | - | -
cplxForm_x(697) | protein_Cre05.g244700.t1.1 → cplx_x(697) | several | - | - | -
enzymeForm_PROAKGOX1_cplx_x(697) | 1.91621 cplx_x(697) → enzyme_PROAKGOX1 | several | - | - | -
enzymeForm_PROAKGOX1_rev_cplx_x(697) | 1.91621 cplx_x(697) → enzyme_PROAKGOX1_rev | several | - | - | -
cplxForm_x(698) | protein_Cre08.g369300.t1.2 → cplx_x(698) | several | - | - | -
enzymeForm_PROAKGOX1_cplx_x(698) | 1.58655 cplx_x(698) → enzyme_PROAKGOX1 | several | - | - | -
enzymeForm_PROAKGOX1_rev_cplx_x(698) | 1.58655 cplx_x(698) → enzyme_PROAKGOX1_rev | several | - | - | -
cplxForm_x(699) | protein_Cre10.g428500.t1.1 → cplx_x(699) | several | - | - | -
enzymeForm_PROAKGOX1_cplx_x(699) | 1.38486 cplx_x(699) → enzyme_PROAKGOX1 | several | - | - | -
enzymeForm_PROAKGOX1_rev_cplx_x(699) | 1.38486 cplx_x(699) → enzyme_PROAKGOX1_rev | several | - | - | -
cplxForm_x(704) | protein_Cre12.g550700.t1.2 → cplx_x(704) | several | - | - | -
enzymeForm_FPGFTm_cplx_x(704) | 1.75152 cplx_x(704) → enzyme_FPGFTm | several | - | - | -
enzymeForm_FPGFTm_rev_cplx_x(704) | 1.75152 cplx_x(704) → enzyme_FPGFTm_rev | several | - | - | -
enzymeForm_FGFTm_cplx_x(704) | 1.75152 cplx_x(704) → enzyme_FGFTm | several | - | - | -
enzymeForm_FGFTm_rev_cplx_x(704) | 1.75152 cplx_x(704) → enzyme_FGFTm_rev | several | - | - | -
enzymeForm_FPGFT_cplx_x(704) | 1.75152 cplx_x(704) → enzyme_FPGFT | several | - | - | -
enzymeForm_FPGFT_rev_cplx_x(704) | 1.75152 cplx_x(704) → enzyme_FPGFT_rev | several | - | - | -
cplxForm_x(706) | protein_Cre07.g318750.t1.2 → cplx_x(706) | several | - | - | -
enzymeForm_FPGFTm_cplx_x(706) | 1.48242 cplx_x(706) → enzyme_FPGFTm | several | - | - | -
enzymeForm_FPGFTm_rev_cplx_x(706) | 1.48242 cplx_x(706) → enzyme_FPGFTm_rev | several | - | - | -
enzymeForm_FGFTm_cplx_x(706) | 1.48242 cplx_x(706) → enzyme_FGFTm | several | - | - | -
enzymeForm_FGFTm_rev_cplx_x(706) | 1.48242 cplx_x(706) → enzyme_FGFTm_rev | several | - | - | -
enzymeForm_PRFGCL_cplx_x(706) | 1.48242 cplx_x(706) → enzyme_PRFGCL | several | - | - | -
enzymeForm_PRFGCL_rev_cplx_x(706) | 1.48242 cplx_x(706) → enzyme_PRFGCL_rev | several | - | - | -
enzymeForm_NanoG1471_chl_cplx_x(706) | 1.48242 cplx_x(706) → enzyme_NanoG1471_chl | several | - | - | -
enzymeForm_NanoG1471_chl_rev_cplx_x(706) | 1.48242 cplx_x(706) → enzyme_NanoG1471_chl_rev | several | - | - | -
cplxForm_x(707) | protein_Cre06.g250902.t1.1 → cplx_x(707) | several | - | - | -
enzymeForm_METSm_cplx_x(707) | 0.352072 cplx_x(707) → enzyme_METSm | several | - | - | -
enzymeForm_METSm_rev_cplx_x(707) | 0.352072 cplx_x(707) → enzyme_METSm_rev | several | - | - | -
cplxForm_x(708) | protein_Cre06.g267000.t1.1 → cplx_x(708) | several | - | - | -
enzymeForm_FTAL_cplx_x(708) | 1.42823 cplx_x(708) → enzyme_FTAL | several | - | - | -
enzymeForm_FTAL_rev_cplx_x(708) | 1.42823 cplx_x(708) → enzyme_FTAL_rev | several | - | - | -
cplxForm_x(709) | protein_Cre09.g403293.t1.1 → cplx_x(709) | several | - | - | -
enzymeForm_FTCL_cplx_x(709) | 2.14519 cplx_x(709) → enzyme_FTCL | several | - | - | -
enzymeForm_FTCL_rev_cplx_x(709) | 2.14519 cplx_x(709) → enzyme_FTCL_rev | several | - | - | -
cplxForm_x(710) | protein_Cre10.g433600.t1.2 → cplx_x(710) | several | - | - | -
enzymeForm_MTHFO_cplx_x(710) | 1.00782 cplx_x(710) → enzyme_MTHFO | several | - | - | -
enzymeForm_MTHFO_rev_cplx_x(710) | 1.00782 cplx_x(710) → enzyme_MTHFO_rev | several | - | - | -
enzymeForm_MTHFO_nadp_cplx_x(710) | 1.00782 cplx_x(710) → enzyme_MTHFO_nadp | several | - | - | -
enzymeForm_MTHFO_nadp_rev_cplx_x(710) | 1.00782 cplx_x(710) → enzyme_MTHFO_nadp_rev | several | - | - | -
cplxForm_x(729)x(726)x(724)x(728)x(711)x(731)x(723)x(712)x(714)x(732)x(717)x(716)x(725)x(730)x(713)x(718)x(719)x(720) | protein_Cre01.g018800.t1.2 + protein_Cre01.g049600.t1.2 + protein_Cre02.g079800.t1.2 + protein_Cre02.g116750.t1.1 + protein_Cre07.g338050.t1.2 + protein_Cre07.g340350.t1.1 + protein_Cre09.g402300.t1.2 + protein_Cre09.g415550.t1.2 + protein_Cre09.g416150.t1.2 + protein_Cre10.g420700.t1.2 + protein_Cre11.g467707.t1.1 + protein_Cre13.g581600.t1.2 + protein_Cre15.g635850.t1.2 + protein_Cre16.g680000.t1.2 + protein_Cre17.g698000.t1.2 + protein_Cre17.g721300.t1.2 + protein_Cre17.g726250.t1.2 + protein_Cre17.g731950.t1.2 → cplx_x(729)x(726)x(724)x(728)x(711)x(731)x(723)x(712)x(714)x(732)x(717)x(716)x(725)x(730)x(713)x(718)x(719)x(720) | several | - | - | -
enzymeForm_ATPSm_cplx_x(729)x(726)x(724)x(728)x(711)x(731)x(723)x(712)x(714)x(732)x(717)x(716)x(725)x(730)x(713)x(718)x(719)x(720) | 0.189625 cplx_x(729)x(726)x(724)x(728)x(711)x(731)x(723)x(712)x(714)x(732)x(717)x(716)x(725)x(730)x(713)x(718)x(719)x(720) → enzyme_ATPSm | several | - | - | -
enzymeForm_ATPSm_rev_cplx_x(729)x(726)x(724)x(728)x(711)x(731)x(723)x(712)x(714)x(732)x(717)x(716)x(725)x(730)x(713)x(718)x(719)x(720) | 0.189625 cplx_x(729)x(726)x(724)x(728)x(711)x(731)x(723)x(712)x(714)x(732)x(717)x(716)x(725)x(730)x(713)x(718)x(719)x(720) → enzyme_ATPSm_rev | several | - | - | -
cplxForm_x(729)x(727)x(724)x(728)x(711)x(731)x(723)x(712)x(714)x(732)x(717)x(716)x(725)x(730)x(713)x(718)x(719)x(720) | protein_Cre01.g018800.t1.2 + protein_Cre01.g049600.t1.2 + protein_Cre02.g079800.t1.2 + protein_Cre02.g116750.t1.1 + protein_Cre07.g338050.t1.2 + protein_Cre07.g340350.t1.1 + protein_Cre09.g402300.t1.2 + protein_Cre09.g415550.t1.2 + protein_Cre09.g416150.t1.2 + protein_Cre10.g420700.t1.2 + protein_Cre11.g467707.t1.1 + protein_Cre13.g581600.t1.2 + protein_Cre15.g635850.t2.1 + protein_Cre16.g680000.t1.2 + protein_Cre17.g698000.t1.2 + protein_Cre17.g721300.t1.2 + protein_Cre17.g726250.t1.2 + protein_Cre17.g731950.t1.2 → cplx_x(729)x(727)x(724)x(728)x(711)x(731)x(723)x(712)x(714)x(732)x(717)x(716)x(725)x(730)x(713)x(718)x(719)x(720) | several | - | - | -
enzymeForm_ATPSm_cplx_x(729)x(727)x(724)x(728)x(711)x(731)x(723)x(712)x(714)x(732)x(717)x(716)x(725)x(730)x(713)x(718)x(719)x(720) | 0.196757 cplx_x(729)x(727)x(724)x(728)x(711)x(731)x(723)x(712)x(714)x(732)x(717)x(716)x(725)x(730)x(713)x(718)x(719)x(720) → enzyme_ATPSm | several | - | - | -
enzymeForm_ATPSm_rev_cplx_x(729)x(727)x(724)x(728)x(711)x(731)x(723)x(712)x(714)x(732)x(717)x(716)x(725)x(730)x(713)x(718)x(719)x(720) | 0.196757 cplx_x(729)x(727)x(724)x(728)x(711)x(731)x(723)x(712)x(714)x(732)x(717)x(716)x(725)x(730)x(713)x(718)x(719)x(720) → enzyme_ATPSm_rev | several | - | - | -
cplxForm_x(734)x(735) | protein_Cre09.g401886.t1.1 + protein_Cre12.g522600.t1.2 → cplx_x(734)x(735) | several | - | - | -
enzymeForm_CCP2m_cplx_x(734)x(735) | 1.21412 cplx_x(734)x(735) → enzyme_CCP2m | several | - | - | -
enzymeForm_CCP2m_rev_cplx_x(734)x(735) | 1.21412 cplx_x(734)x(735) → enzyme_CCP2m_rev | several | - | - | -
cplxForm_x(734)x(736) | protein_Cre09.g401886.t1.1 + protein_Cre15.g638500.t1.2 → cplx_x(734)x(736) | several | - | - | -
enzymeForm_CCP2m_cplx_x(734)x(736) | 0.930627 cplx_x(734)x(736) → enzyme_CCP2m | several | - | - | -
enzymeForm_CCP2m_rev_cplx_x(734)x(736) | 0.930627 cplx_x(734)x(736) → enzyme_CCP2m_rev | several | - | - | -
cplxForm_x(739)x(738)x(741)x(742)x(744)x(743)x(740)x(737)x(735) | protein_Cre12.g522600.t1.2 + protein_ChrepMp04 + protein_Cre01.g049500.t1.2 + protein_Cre03.g154350.t1.2 + protein_Cre03.g157700.t1.2 + protein_Cre04.g221700.t1.2 + protein_Cre06.g304350.t1.2 + protein_Cre13.g567600.t1.2 + protein_Cre16.g691850.t1.2 → cplx_x(739)x(738)x(741)x(742)x(744)x(743)x(740)x(737)x(735) | several | - | - | -
enzymeForm_CYOO6m_cplx_x(739)x(738)x(741)x(742)x(744)x(743)x(740)x(737)x(735) | 0.407779 cplx_x(739)x(738)x(741)x(742)x(744)x(743)x(740)x(737)x(735) → enzyme_CYOO6m | several | - | - | -
enzymeForm_CYOO6m_rev_cplx_x(739)x(738)x(741)x(742)x(744)x(743)x(740)x(737)x(735) | 0.407779 cplx_x(739)x(738)x(741)x(742)x(744)x(743)x(740)x(737)x(735) → enzyme_CYOO6m_rev | several | - | - | -
cplxForm_x(746)x(747)x(748)x(745)x(735) | protein_Cre12.g522600.t1.2 + protein_ChrepMp01 + protein_Cre01.g051900.t1.2 + protein_Cre06.g262700.t1.1 + protein_Cre11.g468950.t1.2 → cplx_x(746)x(747)x(748)x(745)x(735) | several | - | - | -
enzymeForm_CYOR_q8_m_cplx_x(746)x(747)x(748)x(745)x(735) | 0.701348 cplx_x(746)x(747)x(748)x(745)x(735) → enzyme_CYOR_q8 [mitochondria] | several | - | - | -
enzymeForm_CYOR_q8_m_rev_cplx_x(746)x(747)x(748)x(745)x(735) | 0.701348 cplx_x(746)x(747)x(748)x(745)x(735) → enzyme_CYOR_q8_m_rev | several | - | - | -
cplxForm_x(752) | protein_Cre10.g424100.t1.2 → cplx_x(752) | several | - | - | -
enzymeForm_IDPm_cplx_x(752) | 1.76851 cplx_x(752) → enzyme_IDPm | several | - | - | -
enzymeForm_IDPm_rev_cplx_x(752) | 1.76851 cplx_x(752) → enzyme_IDPm_rev | several | - | - | -
enzymeForm_NanoG0609_chl_cplx_x(752) | 1.76851 cplx_x(752) → enzyme_NanoG0609_chl | several | - | - | -
NanoG0609_chl | H2O [H] + Diphosphate [H] + 4.2735 enzyme_NanoG0609_chl → H+ [H] + 2 Phosphate [H] + 4.2735 enzyme_NanoG0609_chl_rev | several | - | Cre09.g394436.t1.1 or Cre09.g387875.t1.1 or Cre10.g424100.t1.2 or Cre06.g270850.t1.2 or Cre06.g308350.t1.2 or Cre16.g677500.t1.2 | -
enzymeForm_NanoG0609_chl_rev_cplx_x(752) | 1.76851 cplx_x(752) → enzyme_NanoG0609_chl_rev | several | - | - | -
cplxForm_x(749) | protein_Cre09.g387875.t1.1 → cplx_x(749) | several | - | - | -
enzymeForm_IDPm_cplx_x(749) | 2.28092 cplx_x(749) → enzyme_IDPm | several | - | - | -
enzymeForm_IDPm_rev_cplx_x(749) | 2.28092 cplx_x(749) → enzyme_IDPm_rev | several | - | - | -
enzymeForm_IDP_cplx_x(749) | 2.28092 cplx_x(749) → enzyme_IDP | several | - | - | -
enzymeForm_IDP_rev_cplx_x(749) | 2.28092 cplx_x(749) → enzyme_IDP_rev | several | - | - | -
enzymeForm_NanoG0609_chl_cplx_x(749) | 2.28092 cplx_x(749) → enzyme_NanoG0609_chl | several | - | - | -
enzymeForm_NanoG0609_chl_rev_cplx_x(749) | 2.28092 cplx_x(749) → enzyme_NanoG0609_chl_rev | several | - | - | -
cplxForm_x(751) | protein_Cre09.g394436.t1.1 → cplx_x(751) | several | - | - | -
enzymeForm_IDPm_cplx_x(751) | 0.874271 cplx_x(751) → enzyme_IDPm | several | - | - | -
enzymeForm_IDPm_rev_cplx_x(751) | 0.874271 cplx_x(751) → enzyme_IDPm_rev | several | - | - | -
enzymeForm_IDP_cplx_x(751) | 0.874271 cplx_x(751) → enzyme_IDP | several | - | - | -
enzymeForm_IDP_rev_cplx_x(751) | 0.874271 cplx_x(751) → enzyme_IDP_rev | several | - | - | -
enzymeForm_NanoG0609_chl_cplx_x(751) | 0.874271 cplx_x(751) → enzyme_NanoG0609_chl | several | - | - | -
enzymeForm_NanoG0609_chl_rev_cplx_x(751) | 0.874271 cplx_x(751) → enzyme_NanoG0609_chl_rev | several | - | - | -
cplxForm_x(750) | protein_Cre09.g390200.t1.1 → cplx_x(750) | several | - | - | -
enzymeForm_IDPm_cplx_x(750) | 1.14057 cplx_x(750) → enzyme_IDPm | several | - | - | -
enzymeForm_IDPm_rev_cplx_x(750) | 1.14057 cplx_x(750) → enzyme_IDPm_rev | several | - | - | -
cplxForm_x(771)x(765)x(770)x(759)x(764)x(769)x(767)x(772)x(762)x(763)x(768)x(776)x(775)x(777)x(760)x(774)x(758)x(773)x(761)x(778)x(766)x(753)x(754)x(755)x(756)x(757) | protein_ChrepMp02 + protein_ChrepMp03 + protein_ChrepMp05 + protein_ChrepMp06 + protein_ChrepMp07 + protein_Cre03.g146247.t1.1 + protein_Cre06.g267200.t1.2 + protein_Cre06.g278188.t1.1 + protein_Cre06.g293850.t1.2 + protein_Cre07.g327400.t1.1 + protein_Cre07.g333900.t1.1 + protein_Cre08.g378900.t1.2 + protein_Cre09.g402552.t1.1 + protein_Cre09.g405850.t1.1 + protein_Cre10.g422600.t1.1 + protein_Cre10.g434450.t1.2 + protein_Cre10.g450400.t1.2 + protein_Cre11.g467767.t1.1 + protein_Cre12.g492300.t1.2 + protein_Cre12.g496750.t1.2 + protein_Cre12.g511200.t1.2 + protein_Cre12.g535950.t1.2 + protein_Cre12.g555250.t1.2 + protein_Cre13.g568800.t1.2 + protein_Cre16.g664600.t1.2 + protein_Cre16.g679500.t1.2 → cplx_x(771)x(765)x(770)x(759)x(764)x(769)x(767)x(772)x(762)x(763)x(768)x(776)x(775)x(777)x(760)x(774)x(758)x(773)x(761)x(778)x(766)x(753)x(754)x(755)x(756)x(757) | several | - | - | -
enzymeForm_NADHOR_cplx_x(771)x(765)x(770)x(759)x(764)x(769)x(767)x(772)x(762)x(763)x(768)x(776)x(775)x(777)x(760)x(774)x(758)x(773)x(761)x(778)x(766)x(753)x(754)x(755)x(756)x(757) | 0.158005 cplx_x(771)x(765)x(770)x(759)x(764)x(769)x(767)x(772)x(762)x(763)x(768)x(776)x(775)x(777)x(760)x(774)x(758)x(773)x(761)x(778)x(766)x(753)x(754)x(755)x(756)x(757) → enzyme_NADHOR | several | - | - | -
enzymeForm_NADHOR_rev_cplx_x(771)x(765)x(770)x(759)x(764)x(769)x(767)x(772)x(762)x(763)x(768)x(776)x(775)x(777)x(760)x(774)x(758)x(773)x(761)x(778)x(766)x(753)x(754)x(755)x(756)x(757) | 0.158005 cplx_x(771)x(765)x(770)x(759)x(764)x(769)x(767)x(772)x(762)x(763)x(768)x(776)x(775)x(777)x(760)x(774)x(758)x(773)x(761)x(778)x(766)x(753)x(754)x(755)x(756)x(757) → enzyme_NADHOR_rev | several | - | - | -
cplxForm_x(780) | protein_Cre16.g691552.t1.1 → cplx_x(780) | several | - | - | -
enzymeForm_NADHOR_2m_cplx_x(780) | 1.10933 cplx_x(780) → enzyme_NADHOR_2m | several | - | - | -
enzymeForm_NADHOR_2m_rev_cplx_x(780) | 1.10933 cplx_x(780) → enzyme_NADHOR_2m_rev | several | - | - | -
cplxForm_x(779) | protein_Cre16.g671000.t1.2 → cplx_x(779) | several | - | - | -
enzymeForm_NADHOR_2m_cplx_x(779) | 1.15493 cplx_x(779) → enzyme_NADHOR_2m | several | - | - | -
enzymeForm_NADHOR_2m_rev_cplx_x(779) | 1.15493 cplx_x(779) → enzyme_NADHOR_2m_rev | several | - | - | -
cplxForm_x(786) | protein_Cre12.g508550.t1.1 → cplx_x(786) | several | - | - | -
enzymeForm_2DHPFALDL_cplx_x(786) | 1.0708 cplx_x(786) → enzyme_2DHPFALDL | several | - | - | -
enzymeForm_2DHPFALDL_rev_cplx_x(786) | 1.0708 cplx_x(786) → enzyme_2DHPFALDL_rev | several | - | - | -
enzymeForm_MTMOHT_cplx_x(786) | 1.0708 cplx_x(786) → enzyme_MTMOHT | several | - | - | -
enzymeForm_MTMOHT_rev_cplx_x(786) | 1.0708 cplx_x(786) → enzyme_MTMOHT_rev | several | - | - | -
cplxForm_x(787)x(260) | protein_Cre13.g577100.t1.2 + protein_Cre01.g018500.t1.1 → cplx_x(787)x(260) | several | - | - | -
enzymeForm_ACPS1_cplx_x(787)x(260) | 0.820414 cplx_x(787)x(260) → enzyme_ACPS1 | several | - | - | -
enzymeForm_ACPS1_rev_cplx_x(787)x(260) | 0.820414 cplx_x(787)x(260) → enzyme_ACPS1_rev | several | - | - | -
enzymeForm_ACPS1m_cplx_x(787)x(260) | 0.820414 cplx_x(787)x(260) → enzyme_ACPS1m | several | - | - | -
enzymeForm_ACPS1m_rev_cplx_x(787)x(260) | 0.820414 cplx_x(787)x(260) → enzyme_ACPS1m_rev | several | - | - | -
cplxForm_x(788)x(260) | protein_Cre13.g577100.t1.2 + protein_Cre07.g323750.t1.1 → cplx_x(788)x(260) | several | - | - | -
enzymeForm_ACPS1_cplx_x(788)x(260) | 1.37185 cplx_x(788)x(260) → enzyme_ACPS1 | several | - | - | -
enzymeForm_ACPS1_rev_cplx_x(788)x(260) | 1.37185 cplx_x(788)x(260) → enzyme_ACPS1_rev | several | - | - | -
enzymeForm_ACPS1m_cplx_x(788)x(260) | 1.37185 cplx_x(788)x(260) → enzyme_ACPS1m | several | - | - | -
enzymeForm_ACPS1m_rev_cplx_x(788)x(260) | 1.37185 cplx_x(788)x(260) → enzyme_ACPS1m_rev | several | - | - | -
cplxForm_x(789) | protein_Cre13.g590550.t1.1 → cplx_x(789) | several | - | - | -
enzymeForm_APPAT_cplx_x(789) | 1.21022 cplx_x(789) → enzyme_APPAT | several | - | - | -
enzymeForm_APPAT_rev_cplx_x(789) | 1.21022 cplx_x(789) → enzyme_APPAT_rev | several | - | - | -
cplxForm_x(791) | protein_Cre10.g458050.t1.2 → cplx_x(791) | several | - | - | -
enzymeForm_BCTA_val_m_cplx_x(791) | 1.01417 cplx_x(791) → enzyme_BCTA_val [mitochondria] | several | - | - | -
enzymeForm_BCTA_val_m_rev_cplx_x(791) | 1.01417 cplx_x(791) → enzyme_BCTA_val_m_rev | several | - | - | -
enzymeForm_BCTA_cplx_x(791) | 1.01417 cplx_x(791) → enzyme_BCTA | several | - | - | -
enzymeForm_BCTA_rev_cplx_x(791) | 1.01417 cplx_x(791) → enzyme_BCTA_rev | several | - | - | -
enzymeForm_BCTA_glu_cplx_x(791) | 1.01417 cplx_x(791) → enzyme_BCTA_glu | several | - | - | -
enzymeForm_BCTA_glu_rev_cplx_x(791) | 1.01417 cplx_x(791) → enzyme_BCTA_glu_rev | several | - | - | -
enzymeForm_BCTA_val_cplx_x(791) | 1.01417 cplx_x(791) → enzyme_BCTA_val | several | - | - | -
enzymeForm_BCTA_val_rev_cplx_x(791) | 1.01417 cplx_x(791) → enzyme_BCTA_val_rev | several | - | - | -
cplxForm_x(790) | protein_Cre05.g245900.t1.2 → cplx_x(790) | several | - | - | -
enzymeForm_BCTA_val_m_cplx_x(790) | 1.39968 cplx_x(790) → enzyme_BCTA_val [mitochondria] | several | - | - | -
enzymeForm_BCTA_val_m_rev_cplx_x(790) | 1.39968 cplx_x(790) → enzyme_BCTA_val_m_rev | several | - | - | -
enzymeForm_NanoG0258_chl_cplx_x(790) | 1.39968 cplx_x(790) → enzyme_NanoG0258_chl | several | - | - | -
enzymeForm_NanoG0258_chl_rev_cplx_x(790) | 1.39968 cplx_x(790) → enzyme_NanoG0258_chl_rev | several | - | - | -
enzymeForm_NanoG0281_chl_cplx_x(790) | 1.39968 cplx_x(790) → enzyme_NanoG0281_chl | several | - | - | -
enzymeForm_NanoG0281_chl_rev_cplx_x(790) | 1.39968 cplx_x(790) → enzyme_NanoG0281_chl_rev | several | - | - | -
enzymeForm_R01090_h_chl_cplx_x(790) | 1.39968 cplx_x(790) → enzyme_R01090_h_chl | several | - | - | -
enzymeForm_R01090_h_chl_rev_cplx_x(790) | 1.39968 cplx_x(790) → enzyme_R01090_h_chl_rev | several | - | - | -
cplxForm_x(792) | protein_Cre03.g163350.t1.2 → cplx_x(792) | several | - | - | -
enzymeForm_PNORm_cplx_x(792) | 0.977909 cplx_x(792) → enzyme_PNORm | several | - | - | -
enzymeForm_PNORm_rev_cplx_x(792) | 0.977909 cplx_x(792) → enzyme_PNORm_rev | several | - | - | -
enzymeForm_PNORn_cplx_x(792) | 0.977909 cplx_x(792) → enzyme_PNORn | several | - | - | -
enzymeForm_PNORn_rev_cplx_x(792) | 0.977909 cplx_x(792) → enzyme_PNORn_rev | several | - | - | -
cplxForm_x(793) | protein_Cre10.g436150.t1.1 → cplx_x(793) | several | - | - | -
enzymeForm_ADCPT_cplx_x(793) | 2.13728 cplx_x(793) → enzyme_ADCPT | several | - | - | -
enzymeForm_ADCPT_rev_cplx_x(793) | 2.13728 cplx_x(793) → enzyme_ADCPT_rev | several | - | - | -
cplxForm_x(794) | protein_Cre13.g586250.t1.2 → cplx_x(794) | several | - | - | -
enzymeForm_ADCPT_cplx_x(794) | 2.45618 cplx_x(794) → enzyme_ADCPT | several | - | - | -
enzymeForm_ADCPT_rev_cplx_x(794) | 2.45618 cplx_x(794) → enzyme_ADCPT_rev | several | - | - | -
cplxForm_x(795) | protein_Cre13.g572500.t1.2 → cplx_x(795) | several | - | - | -
enzymeForm_APCPT_cplx_x(795) | 1.33162 cplx_x(795) → enzyme_APCPT | several | - | - | -
enzymeForm_APCPT_rev_cplx_x(795) | 1.33162 cplx_x(795) → enzyme_APCPT_rev | several | - | - | -
enzymeForm_APNPT_cplx_x(795) | 1.33162 cplx_x(795) → enzyme_APNPT | several | - | - | -
enzymeForm_APNPT_rev_cplx_x(795) | 1.33162 cplx_x(795) → enzyme_APNPT_rev | several | - | - | -
enzymeForm_APPT_cplx_x(795) | 1.33162 cplx_x(795) → enzyme_APPT | several | - | - | -
enzymeForm_APPT_rev_cplx_x(795) | 1.33162 cplx_x(795) → enzyme_APPT_rev | several | - | - | -
cplxForm_x(796) | protein_Cre13.g591400.t1.1 → cplx_x(796) | several | - | - | -
enzymeForm_APCPT_cplx_x(796) | 0.636353 cplx_x(796) → enzyme_APCPT | several | - | - | -
enzymeForm_APCPT_rev_cplx_x(796) | 0.636353 cplx_x(796) → enzyme_APCPT_rev | several | - | - | -
enzymeForm_APNPT_cplx_x(796) | 0.636353 cplx_x(796) → enzyme_APNPT | several | - | - | -
enzymeForm_APNPT_rev_cplx_x(796) | 0.636353 cplx_x(796) → enzyme_APNPT_rev | several | - | - | -
enzymeForm_APPT_cplx_x(796) | 0.636353 cplx_x(796) → enzyme_APPT | several | - | - | -
enzymeForm_APPT_rev_cplx_x(796) | 0.636353 cplx_x(796) → enzyme_APPT_rev | several | - | - | -
cplxForm_x(797) | protein_Cre10.g423450.t1.2 → cplx_x(797) | several | - | - | -
enzymeForm_CYSCL_cplx_x(797) | 1.58683 cplx_x(797) → enzyme_CYSCL | several | - | - | -
enzymeForm_CYSCL_rev_cplx_x(797) | 1.58683 cplx_x(797) → enzyme_CYSCL_rev | several | - | - | -
cplxForm_x(798) | protein_Cre03.g206600.t1.2 → cplx_x(798) | several | - | - | -
enzymeForm_DMHL_cplx_x(798) | 1.02738 cplx_x(798) → enzyme_DMHL | several | - | - | -
enzymeForm_DMHL_rev_cplx_x(798) | 1.02738 cplx_x(798) → enzyme_DMHL_rev | several | - | - | -
enzymeForm_DHAD_cplx_x(798) | 1.02738 cplx_x(798) → enzyme_DHAD | several | - | - | -
enzymeForm_DHAD_rev_cplx_x(798) | 1.02738 cplx_x(798) → enzyme_DHAD_rev | several | - | - | -
enzymeForm_DHAD_3mob_cplx_x(798) | 1.02738 cplx_x(798) → enzyme_DHAD_3mob | several | - | - | -
enzymeForm_DHAD_3mob_rev_cplx_x(798) | 1.02738 cplx_x(798) → enzyme_DHAD_3mob_rev | several | - | - | -
enzymeForm_NanoG0274_chl_cplx_x(798) | 1.02738 cplx_x(798) → enzyme_NanoG0274_chl | several | - | - | -
enzymeForm_NanoG0274_chl_rev_cplx_x(798) | 1.02738 cplx_x(798) → enzyme_NanoG0274_chl_rev | several | - | - | -
enzymeForm_NanoG0276_chl_cplx_x(798) | 1.02738 cplx_x(798) → enzyme_NanoG0276_chl | several | - | - | -
enzymeForm_NanoG0276_chl_rev_cplx_x(798) | 1.02738 cplx_x(798) → enzyme_NanoG0276_chl_rev | several | - | - | -
cplxForm_x(799) | protein_Cre10.g434750.t1.2 → cplx_x(799) | several | - | - | -
enzymeForm_DMORm_cplx_x(799) | 1.07836 cplx_x(799) → enzyme_DMORm | several | - | - | -
enzymeForm_DMORm_rev_cplx_x(799) | 1.07836 cplx_x(799) → enzyme_DMORm_rev | several | - | - | -
enzymeForm_NanoG0262_chl_cplx_x(799) | 1.07836 cplx_x(799) → enzyme_NanoG0262_chl | several | - | - | -
enzymeForm_NanoG0262_chl_rev_cplx_x(799) | 1.07836 cplx_x(799) → enzyme_NanoG0262_chl_rev | several | - | - | -
enzymeForm_NanoG0263_chl_cplx_x(799) | 1.07836 cplx_x(799) → enzyme_NanoG0263_chl | several | - | - | -
enzymeForm_NanoG0263_chl_rev_cplx_x(799) | 1.07836 cplx_x(799) → enzyme_NanoG0263_chl_rev | several | - | - | -
cplxForm_x(800) | protein_Cre01.g048050.t1.2 → cplx_x(800) | several | - | - | -
enzymeForm_PPCL_cplx_x(800) | 1.43992 cplx_x(800) → enzyme_PPCL | several | - | - | -
enzymeForm_PPCL_rev_cplx_x(800) | 1.43992 cplx_x(800) → enzyme_PPCL_rev | several | - | - | -
enzymeForm_PPCL_CTP_cplx_x(800) | 1.43992 cplx_x(800) → enzyme_PPCL_CTP | several | - | - | -
enzymeForm_PPCL_CTP_rev_cplx_x(800) | 1.43992 cplx_x(800) → enzyme_PPCL_CTP_rev | several | - | - | -
cplxForm_x(801) | protein_Cre07.g321100.t1.2 → cplx_x(801) | several | - | - | -
enzymeForm_XU5PDPT_cplx_x(801) | 1.21542 cplx_x(801) → enzyme_XU5PDPT | several | - | - | -
enzymeForm_XU5PDPT_rev_cplx_x(801) | 1.21542 cplx_x(801) → enzyme_XU5PDPT_rev | several | - | - | -
cplxForm_x(807) | protein_Cre10.g424500.t1.2 → cplx_x(807) | several | - | - | -
enzymeForm_DRBK_cplx_x(807) | 1.76832 cplx_x(807) → enzyme_DRBK | several | - | - | -
enzymeForm_DRBK_rev_cplx_x(807) | 1.76832 cplx_x(807) → enzyme_DRBK_rev | several | - | - | -
enzymeForm_RBK_cplx_x(807) | 1.76832 cplx_x(807) → enzyme_RBK | several | - | - | -
enzymeForm_RBK_rev_cplx_x(807) | 1.76832 cplx_x(807) → enzyme_RBK_rev | several | - | - | -
cplxForm_x(808) | protein_Cre17.g725550.t1.2 → cplx_x(808) | several | - | - | -
enzymeForm_G6PADH_cplx_x(808) | 1.15488 cplx_x(808) → enzyme_G6PADH | several | - | - | -
enzymeForm_G6PADH_rev_cplx_x(808) | 1.15488 cplx_x(808) → enzyme_G6PADH_rev | several | - | - | -
enzymeForm_G6PBDH_cplx_x(808) | 1.15488 cplx_x(808) → enzyme_G6PBDH | several | - | - | -
enzymeForm_G6PBDH_rev_cplx_x(808) | 1.15488 cplx_x(808) → enzyme_G6PBDH_rev | several | - | - | -
enzymeForm_NanoG0522_chl_cplx_x(808) | 1.15488 cplx_x(808) → enzyme_NanoG0522_chl | several | - | - | -
enzymeForm_NanoG0522_chl_rev_cplx_x(808) | 1.15488 cplx_x(808) → enzyme_NanoG0522_chl_rev | several | - | - | -
cplxForm_x(811) | protein_Cre12.g526800.t1.2 → cplx_x(811) | several | - | - | -
enzymeForm_PGDH_cplx_x(811) | 1.06759 cplx_x(811) → enzyme_PGDH | several | - | - | -
enzymeForm_PGDH_rev_cplx_x(811) | 1.06759 cplx_x(811) → enzyme_PGDH_rev | several | - | - | -
enzymeForm_NanoG0526_chl_cplx_x(811) | 1.06759 cplx_x(811) → enzyme_NanoG0526_chl | several | - | - | -
enzymeForm_NanoG0526_chl_rev_cplx_x(811) | 1.06759 cplx_x(811) → enzyme_NanoG0526_chl_rev | several | - | - | -
cplxForm_x(815) | protein_Cre02.g116450.t1.2 → cplx_x(815) | several | - | - | -
enzymeForm_RPE_cplx_x(815) | 1.96641 cplx_x(815) → enzyme_RPE | several | - | - | -
enzymeForm_RPE_rev_cplx_x(815) | 1.96641 cplx_x(815) → enzyme_RPE_rev | several | - | - | -
enzymeForm_NanoG0514_chl_cplx_x(815) | 1.96641 cplx_x(815) → enzyme_NanoG0514_chl | several | - | - | -
enzymeForm_NanoG0514_chl_rev_cplx_x(815) | 1.96641 cplx_x(815) → enzyme_NanoG0514_chl_rev | several | - | - | -
cplxForm_x(828) | protein_Cre02.g079600.t1.2 → cplx_x(828) | several | - | - | -
enzymeForm_PHETLm_cplx_x(828) | 1.26127 cplx_x(828) → enzyme_PHETLm | several | - | - | -
enzymeForm_PHETLm_rev_cplx_x(828) | 1.26127 cplx_x(828) → enzyme_PHETLm_rev | several | - | - | -
cplxForm_x(829) | protein_Cre09.g389430.t1.1 → cplx_x(829) | several | - | - | -
enzymeForm_PHETLm_cplx_x(829) | 1.14118 cplx_x(829) → enzyme_PHETLm | several | - | - | -
enzymeForm_PHETLm_rev_cplx_x(829) | 1.14118 cplx_x(829) → enzyme_PHETLm_rev | several | - | - | -
enzymeForm_PHETL_cplx_x(829) | 1.14118 cplx_x(829) → enzyme_PHETL | several | - | - | -
enzymeForm_PHETL_rev_cplx_x(829) | 1.14118 cplx_x(829) → enzyme_PHETL_rev | several | - | - | -
cplxForm_x(830) | protein_Cre13.g603900.t1.2 → cplx_x(830) | several | - | - | -
enzymeForm_PHETLm_cplx_x(830) | 0.977879 cplx_x(830) → enzyme_PHETLm | several | - | - | -
enzymeForm_PHETLm_rev_cplx_x(830) | 0.977879 cplx_x(830) → enzyme_PHETLm_rev | several | - | - | -
enzymeForm_PHETL_cplx_x(830) | 0.977879 cplx_x(830) → enzyme_PHETL | several | - | - | -
enzymeForm_PHETL_rev_cplx_x(830) | 0.977879 cplx_x(830) → enzyme_PHETL_rev | several | - | - | -
cplxForm_x(831) | protein_Cre06.g261800.t1.2 → cplx_x(831) | several | - | - | -
enzymeForm_PPDH_cplx_x(831) | 1.4519 cplx_x(831) → enzyme_PPDH | several | - | - | -
enzymeForm_PPDH_rev_cplx_x(831) | 1.4519 cplx_x(831) → enzyme_PPDH_rev | several | - | - | -
enzymeForm_AROHL_cplx_x(831) | 1.4519 cplx_x(831) → enzyme_AROHL | several | - | - | -
enzymeForm_AROHL_rev_cplx_x(831) | 1.4519 cplx_x(831) → enzyme_AROHL_rev | several | - | - | -
cplxForm_x(835) | protein_Cre12.g522350.t1.2 → cplx_x(835) | several | - | - | -
enzymeForm_TRPTL_cplx_x(835) | 1.33733 cplx_x(835) → enzyme_TRPTL | several | - | - | -
enzymeForm_TRPTL_rev_cplx_x(835) | 1.33733 cplx_x(835) → enzyme_TRPTL_rev | several | - | - | -
cplxForm_x(834) | protein_Cre05.g238322.t1.1 → cplx_x(834) | several | - | - | -
enzymeForm_TRPTL_cplx_x(834) | 1.34369 cplx_x(834) → enzyme_TRPTL | several | - | - | -
enzymeForm_TRPTL_rev_cplx_x(834) | 1.34369 cplx_x(834) → enzyme_TRPTL_rev | several | - | - | -
cplxForm_x(836) | protein_Cre03.g145727.t1.1 → cplx_x(836) | several | - | - | -
enzymeForm_TYRTL_cplx_x(836) | 1.37535 cplx_x(836) → enzyme_TYRTL | several | - | - | -
enzymeForm_TYRTL_rev_cplx_x(836) | 1.37535 cplx_x(836) → enzyme_TYRTL_rev | several | - | - | -
cplxForm_x(837) | protein_Cre13.g606050.t1.2 → cplx_x(837) | several | - | - | -
enzymeForm_TYRTL_cplx_x(837) | 1.1899 cplx_x(837) → enzyme_TYRTL | several | - | - | -
enzymeForm_TYRTL_rev_cplx_x(837) | 1.1899 cplx_x(837) → enzyme_TYRTL_rev | several | - | - | -
cplxForm_x(923) | protein_Cre01.g009350.t1.2 → cplx_x(923) | several | - | - | -
enzymeForm_AGDI_cplx_x(923) | 1.3069 cplx_x(923) → enzyme_AGDI | several | - | - | -
enzymeForm_AGDI_rev_cplx_x(923) | 1.3069 cplx_x(923) → enzyme_AGDI_rev | several | - | - | -
enzymeForm_AGDIn_cplx_x(923) | 1.3069 cplx_x(923) → enzyme_AGDIn | several | - | - | -
enzymeForm_AGDIn_rev_cplx_x(923) | 1.3069 cplx_x(923) → enzyme_AGDIn_rev | several | - | - | -
cplxForm_x(924) | protein_Cre01.g053300.t1.1 → cplx_x(924) | several | - | - | -
enzymeForm_AGDI_cplx_x(924) | 1.04053 cplx_x(924) → enzyme_AGDI | several | - | - | -
enzymeForm_AGDI_rev_cplx_x(924) | 1.04053 cplx_x(924) → enzyme_AGDI_rev | several | - | - | -
enzymeForm_AGDIn_cplx_x(924) | 1.04053 cplx_x(924) → enzyme_AGDIn | several | - | - | -
enzymeForm_AGDIn_rev_cplx_x(924) | 1.04053 cplx_x(924) → enzyme_AGDIn_rev | several | - | - | -
cplxForm_x(926) | protein_Cre12.g535750.t1.1 → cplx_x(926) | several | - | - | -
enzymeForm_CMPA_cplx_x(926) | 1.68867 cplx_x(926) → enzyme_CMPA | several | - | - | -
enzymeForm_CMPA_rev_cplx_x(926) | 1.68867 cplx_x(926) → enzyme_CMPA_rev | several | - | - | -
cplxForm_x(925) | protein_Cre01.g035300.t1.2 → cplx_x(925) | several | - | - | -
enzymeForm_CMPA_cplx_x(925) | 1.48002 cplx_x(925) → enzyme_CMPA | several | - | - | -
enzymeForm_CMPA_rev_cplx_x(925) | 1.48002 cplx_x(925) → enzyme_CMPA_rev | several | - | - | -
cplxForm_x(932) | protein_Cre16.g683371.t1.1 → cplx_x(932) | several | - | - | -
enzymeForm_ORDC_cplx_x(932) | 1.11874 cplx_x(932) → enzyme_ORDC | several | - | - | -
enzymeForm_ORDC_rev_cplx_x(932) | 1.11874 cplx_x(932) → enzyme_ORDC_rev | several | - | - | -
cplxForm_x(927) | protein_Cre03.g159500.t1.2 → cplx_x(927) | several | - | - | -
enzymeForm_ORDC_cplx_x(927) | 1.02472 cplx_x(927) → enzyme_ORDC | several | - | - | -
enzymeForm_ORDC_rev_cplx_x(927) | 1.02472 cplx_x(927) → enzyme_ORDC_rev | several | - | - | -
cplxForm_x(928) | protein_Cre03.g159500.t2.1 → cplx_x(928) | several | - | - | -
enzymeForm_ORDC_cplx_x(928) | 1.09605 cplx_x(928) → enzyme_ORDC | several | - | - | -
enzymeForm_ORDC_rev_cplx_x(928) | 1.09605 cplx_x(928) → enzyme_ORDC_rev | several | - | - | -
cplxForm_x(929) | protein_Cre03.g159500.t3.1 → cplx_x(929) | several | - | - | -
enzymeForm_ORDC_cplx_x(929) | 1.02472 cplx_x(929) → enzyme_ORDC | several | - | - | -
enzymeForm_ORDC_rev_cplx_x(929) | 1.02472 cplx_x(929) → enzyme_ORDC_rev | several | - | - | -
cplxForm_x(930) | protein_Cre03.g159500.t4.1 → cplx_x(930) | several | - | - | -
enzymeForm_ORDC_cplx_x(930) | 1.02472 cplx_x(930) → enzyme_ORDC | several | - | - | -